# Oxidative phosphorylation - Mycobacterium leprae Br4923
KEGG pathway mlb00190
Organism: Mycobacterium leprae Br4923 (Prokaryotes > Bacteria > Actinomycetota > Mycobacterium)
Derived from the reference map by orthology, which does not show that the pathway is active here.
Only part of this genome's gene assignments is listed here.
Class: Metabolism > Energy metabolism

[Reactions]
Succinate + Quinone => Fumarate + Hydroquinone. Quinone + Succinate <=> Hydroquinone + Fumarate (R02164, EC 1.3.5.1). Catalysed by succinate dehydrogenase flavoprotein subunit: sdhA (MLBr00697); succinate dehydrogenase iron-sulfur subunit: sdhB (MLBr00696); succinate dehydrogenase cytochrome b subunit: sdhC (MLBr00699); succinate dehydrogenase membrane anchor subunit: sdhD (MLBr00698).

[Other genes on the map]
MLBr01681: polyphosphate kinase [K00937; EC 2.7.4.1]
ppa (MLBr00210): inorganic pyrophosphatase [K01507; EC 3.6.1.1]
atpB (MLBr01139): F-type H+-transporting ATPase subunit a [K02108]
atpF (MLBr01141): F-type H+-transporting ATPase subunit b [K02109]
atpH (MLBr01142): F-type H+-transporting ATPase subunit b [K02109, K02113]
atpE (MLBr01140): F-type H+-transporting ATPase subunit c [K02110]
atpA (MLBr01143): F-type H+/Na+-transporting ATPase subunit alpha [K02111; EC 7.1.2.2, 7.2.2.1]
atpD (MLBr01145): F-type H+/Na+-transporting ATPase subunit beta [K02112; EC 7.1.2.2, 7.2.2.1]
atpC (MLBr01146): F-type H+-transporting ATPase subunit epsilon [K02114]
atpG (MLBr01144): F-type H+-transporting ATPase subunit gamma [K02115]
ctaB (MLBr00584): heme o synthase [K02257; EC 2.5.1.141]
MLBr00587: heme a synthase [K02259; EC 1.17.99.9]
MLBr01728: cytochrome c oxidase subunit I [K02274; EC 7.1.1.9]
ctaC (MLBr00875): cytochrome c oxidase subunit II [K02275; EC 7.1.1.9]
ctaE (MLBr00882): cytochrome c oxidase subunit III [K02276; EC 7.1.1.9]
MLBr02061: NADH:quinone reductase (non-electrogenic) [K03885; EC 1.6.5.9]
qcrC (MLBr00881): quinol---cytochrome-c reductase cytochrome c subunit [K03889; EC 7.1.1.8]
qcrA (MLBr00880): quinol---cytochrome c reductase iron-sulfur subunit [K03890; EC 7.1.1.8]
qcrB (MLBr00879): quinol---cytochrome-c reductase cytochrome b subunit [K03891; EC 7.1.1.8]
MLBr00876: cytochrome c oxidase subunit IV [K27109; EC 7.1.1.9]

[Modules complete in this genome]
Succinate dehydrogenase, prokaryotes (M00149)
Cytochrome bc1 complex respiratory unit (M00151)
Cytochrome c oxidase, prokaryotes (M00155)
F-type ATPase, prokaryotes and chloroplasts (M00157)
